Vitamin B2 metabolism in Ruminococcus flavefaciens FD-1
Subsystem of AGORA 1.03 Ruminococcus flavefaciens FD-1, a genome-scale metabolic model of Ruminococcus flavefaciens FD-1. It holds 13 reactions and 10 genes.

- D-ribulose 5-phosphate(2-) => 3,4-dihydroxy-2-butanone 4-phosphate + Formate + H+ in the cytosol. 3,4-Dihydroxy-2-butanone-4-phosphate synthase (EC 4.1.99.12), encoded by 641112.4.peg.3457.
- 4-(1-D-Ribitylamino)-5-aminouracil + 3,4-dihydroxy-2-butanone 4-phosphate => 6,7-Dimethyl-8-(1-D-ribityl)lumazine + 2 H2O + phosphate in the cytosol. riboflavin synthase (EC 2.5.1.78, 2.5.1.9), encoded by 641112.4.peg.3460.
- 2 6,7-Dimethyl-8-(1-D-ribityl)lumazine => 4-(1-D-Ribitylamino)-5-aminouracil + Riboflavin in the cytosol. riboflavin synthase (EC 2.5.1.9), encoded by 641112.4.peg.3454.
- H+ + NADH + Riboflavin => NAD+ + Reduced riboflavin in the cytosol. flavin reductase (NAD) (EC 1.5.1.36, 1.5.1.41), encoded by g.2724.peg.792.
- ATP + Riboflavin => ADP + FMN + H+ in the cytosol. Riboflavin Kinase (EC 2.7.1.26), encoded by 641112.4.peg.408.
- ATP + FMN + H+ => FAD + Diphosphate in the cytosol. FMN Adenylyltransferase (EC 2.7.7.2), encoded by 641112.4.peg.408.
- GTP + 3 H2O => 2,5-Diamino-6-hydroxy-4-(5-phosphoribosylamino)-pyrimidine + Formate + 2 H+ + Diphosphate in the cytosol. GTP cyclohydrolase II, encoded by g.2724.peg.2230.
- 2,5-Diamino-6-hydroxy-4-(5-phosphoribosylamino)-pyrimidine + H2O + H+ => 5-Amino-6-(5-phosphoribosylamino)uracil + Ammonium in the cytosol. diaminohydroxyphosphoribosylaminopyrimidine deaminase, encoded by (g.2724.peg.2420) and (g.2724.peg.2420).
- 5-Amino-6-(5-phosphoribosylamino)uracil + H+ + NADPH => 5-Amino-6-(5-phosphoribitylamino)uracil + NADP+ in the cytosol. 5-amino-6-(5-phosphoribosylamino)uracil reductase (EC 1.1.1.193), encoded by 641112.4.peg.3453.
- 5-Amino-6-(5-phosphoribitylamino)uracil + H2O => 4-(1-D-Ribitylamino)-5-aminouracil + phosphate in the cytosol. pyrimidine phosphatase (EC 3.1.3.-, 3.1.3.104), encoded by unknown gene.
- GTP + 3 H2O => 2,5-Diamino-6-(ribosylamino)-4-(3H)-pyrimidinone 5-phosphate + Formate + 2 H+ + Diphosphate in the cytosol. GTP cyclohydrolase II (25drapp) (EC 3.5.4.25), encoded by 641112.4.peg.3457.
- 2,5-Diamino-6-(ribosylamino)-4-(3H)-pyrimidinone 5-phosphate + H2O + H+ => 5-Amino-6-(5-phosphoribosylamino)uracil + Ammonium in the cytosol. diaminohydroxyphosphoribosylaminopryrimidine deaminase (25drapp) (EC 3.5.4.26), encoded by 641112.4.peg.3453.
- ATP + GTP => AMP + Guanosine 3-diphosphate 5-triphosphate + H+ in the cytosol. GTP diphosphokinase (EC 2.7.6.5), encoded by ((g.2724.peg.2417)) or ((g.2724.peg.3047)).

Genes: 641112.4.peg.3453, 641112.4.peg.3457, g.2724.peg.2420, g.2724.peg.792, 641112.4.peg.408, g.2724.peg.2230, g.2724.peg.2417, g.2724.peg.3047, 641112.4.peg.3460, 641112.4.peg.3454